Starch and sucrose metabolism in Gardnerella vaginalis
Subsystem of 2702.441 (emmamglass/bacterialvaginosis_interactions), a genome-scale metabolic model of Gardnerella vaginalis. It holds 13 reactions and 18 genes.
The model file names no subsystems; reactions are grouped by the subsystem or pathway that their identifiers have in BiGG, VMH, KEGG or MetaCyc, so a group may be only a fragment of its pathway.
The model names genes by KEGG entries, such as gvh:HMPREF9231_0274. These are probably homologs, not this organism's own genes.

1. beta-D-Glucose 1-phosphate 1,6-phosphomutase (rxn01967_c), EC 5.4.2.6
   beta-D-Glucose 1-phosphate ⇌ beta-D-Glucose 6-phosphate  (cytosol)
   Genes: gvh:HMPREF9231_0274 or aarg:Aargi30884_05980

2. 1,4-alpha-D-Glucan:orthophosphate alpha-D-glucosyltransferase (rxn31426_c), EC 2.4.1.1
   Amylose + Glucose-1-phosphate ⇌ Starch + Phosphate  (cytosol)
   Genes: gvh:HMPREF9231_0306 or gvh:HMPREF9231_1311 or gvg:HMPREF0421_21288 or gvg:HMPREF0421_21227 or gvh:HMPREF9231_0024 or gvg:HMPREF0421_20237 or ppac:PAP_09225

3. D-Glucoside glucohydrolase (rxn06403_c), EC 3.2.1.21
   D-Glucoside + H2O ⇌ ROH + D-Glucose  (cytosol)
   Genes: now:GBF35_11770 or noa:BKM31_32915

4. 1,4-beta-D-Glucan glucohydrolase (rxn03487_c), EC 3.2.1.74
   Celloheptaose + H2O ⇌ Cellohexaose + D-Glucose  (cytosol)

5. 1,4-beta-D-Glucan glucohydrolase (rxn02696_c), EC 3.2.1.74
   Cellopentaose + H2O ⇌ D-Glucose + Cellotetraose  (cytosol)

6. 1,4-beta-D-Glucan glucohydrolase (rxn15523_c), EC 3.2.1.74
   H2O + Cellohexaose ⇌ Cellopentaose + ALPHA-D-GLUCOSE  (cytosol)

7. Maltose:phosphate 1-beta-D-glucosyltransferase (rxn15222_c), EC 2.4.1.8
   beta-D-Glucose 1-phosphate + ALPHA-D-GLUCOSE → Phosphate + Maltose  (cytosol)
   Genes: cale:FDN13_04460

8. Maltose alpha-D-glucosylmutase (rxn15226_c), EC 5.4.99.16
   Maltose ⇌ TRHL  (cytosol)
   Genes: gvh:HMPREF9231_1307

9. maltose glucohydrolase (rxn32595_c), EC 3.2.1.20
   H2O + Maltose ⇌ 2 ALPHA-D-GLUCOSE  (cytosol)
   Genes: bfr:BF1397 or ane:AN27039_2097 or gwc:GWCH70_0704

10. R06088 (rxn28256_c), EC 3.2.1.20, 3.2.1.26, 3.2.1.48
   H2O + Sucrose ⇌ ALPHA-D-GLUCOSE + FRUCTOSE  (cytosol)
   Genes: bfr:BF1397 or ane:AN27039_2097 or gwc:GWCH70_0704

11. Isomaltose 6-alpha-D-glucanohydrolase (rxn15233_c), EC 3.2.1.10
   Brachiose + H2O ⇌ beta-D-Glucose + ALPHA-D-GLUCOSE  (cytosol)
   Genes: gvg:HMPREF0421_20204

12. Cellobiose Glucohydrolase (rxn33580_c), EC 3.2.1.21
   CELB + H2O ⇌ 2 beta-D-Glucose  (cytosol)
   Genes: now:GBF35_11770 or noa:BKM31_32915

13. Hexokinase (rxn38344_c), EC 2.7.1.1, 2.7.1.4
   FRUCTOSE + ATP ⇌ ADP + H+ + 6-O-phosphonato-beta-D-fructofuranose  (cytosol)
   Genes: gvh:HMPREF9231_0350

Genes: gvh:HMPREF9231_0274, aarg:Aargi30884_05980, gvh:HMPREF9231_0306, gvh:HMPREF9231_1311, gvg:HMPREF0421_21288, gvg:HMPREF0421_21227, gvh:HMPREF9231_0024, gvg:HMPREF0421_20237, ppac:PAP_09225, now:GBF35_11770, noa:BKM31_32915, gvh:HMPREF9231_1307, gvh:HMPREF9231_0350, cale:FDN13_04460, bfr:BF1397, ane:AN27039_2097, gwc:GWCH70_0704, gvg:HMPREF0421_20204